Cardiolipin Biosynthesis CL(8:0/11:0/12:0/22:0) (SMP0304558)

Organism: Mus musculus
Category: Metabolite Pathway / Metabolic

Summary
Cardiolipin (CL) is an important component of the inner mitochondrial membrane where it constitutes about 20% of the total lipid composition. It is essential for the optimal function of numerous enzymes that are involved in mitochondrial energy metabolism (Wikipedia). Cardiolipin biosynthesis occurs mainly in the mitochondria, but there also exists an alternative synthesis route for CDP-diacylglycerol that takes place in the endoplasmic reticulum. This second route may supplement this pathway. All membrane-localized enzymes are coloured dark green in the image. First, dihydroxyacetone phosphate (or glycerone phosphate) from glycolysis is used by the cytosolic enzyme glycerol-3-phosphate dehydrogenase [NAD(+)] to synthesize sn-glycerol 3-phosphate. Second, the mitochondrial outer membrane enzyme glycerol-3-phosphate acyltransferase esterifies an acyl-group to the sn-1 position of sn-glycerol 3-phosphate to form 1-acyl-sn-glycerol 3-phosphate (lysophosphatidic acid or LPA). Third, the enzyme 1-acyl-sn-glycerol-3-phosphate acyltransferase converts LPA into phosphatidic acid (PA or 1,2-diacyl-sn-glycerol 3-phosphate) by esterifying an acyl-group to the sn-2 position of the glycerol backbone. PA is then transferred to the inner mitochondrial membrane to continue cardiolipin synthesis. Fourth, magnesium-dependent phosphatidate cytidylyltransferase catalyzes the conversion of PA into CDP-diacylglycerol. Fifth, CDP-diacylglycerol--glycerol-3-phosphate 3-phosphatidyltransferase synthesizes phosphatidylglycerophosphate (PGP). Sixth, phosphatidylglycerophosphatase and protein-tyrosine phosphatase dephosphorylates PGP to form phosphatidylglycerol (PG). Last, cardiolipin synthase catalyzes the synthesis of cardiolipin by transferring a phosphatidyl group from a second CDP-diacylglycerol to PG. It requires a divalent metal cation cofactor.

Reactions among these elements
1. Dihydroxyacetone phosphate + NADH => Glycerol 3-phosphate + NAD; catalyst: Glycerol-3-phosphate dehydrogenase [NAD(+)], cytoplasmic (Gpd1)
2. Octanoyl-CoA + Glycerol 3-phosphate => Coenzyme A + LysoPA(8:0/0:0); catalyst: Glycerol-3-phosphate acyltransferase (Gpam)

Proteins
Glycerol-3-phosphate dehydrogenase [NAD(+)], cytoplasmic (Gpd1, P13707); Glycerol-3-phosphate dehydrogenase [NAD(+)], cytoplasmic (Gpd1, Q5DTS5); 1-Acyl-sn-glycerol-3-phosphate acyltransferase epsilon (Agpat5, Q9D1E8); 1-acyl-sn-glycerol-3-phosphate acyltransferase epsilon (Agpat5, Q8CGN6); Phosphatidate cytidylyltransferase 2 (Cds2, Q99L43); Phosphatidate cytidylyltransferase 2 (Cds2, Q6NSU1); CDP-diacylglycerol--glycerol-3-phosphate 3-phosphatidyltransferase, mitochondrial (Pgs1, Q8BHF7); CDP-diacylglycerol--glycerol-3-phosphate 3-phosphatidyltransferase, mitochondrial (Pgs1, Q8R4R7); Phosphatidylglycerophosphatase and protein-tyrosine phosphatase 1 (Ptpmt1, Q66GT5); Phosphatidylglycerophosphatase and protein-tyrosine phosphatase 1 (Ptpmt1, Q9D622); Glycerol-3-phosphate acyltransferase; Cardiolipin synthase

Genes in the diagram
Gpam, Crls1

Metabolites
CDP-DG(12:0/22:0); Coenzyme A; Cytidine monophosphate; Cytidine triphosphate; Dihydroxyacetone phosphate; Glycerol 3-phosphate; Hydrogen Ion; LysoPA(8:0/0:0); NAD; NADH; Octanoyl-CoA; PG(16:0/16:0); Phosphate; Pyrophosphate; Undecanoyl-CoA; Water

References
PMID 3027100, PMID 3755721, PMID 3015943, PMID 1721057, PMID 16682971, PMID 16141072